guanine and guanosine salvage in an organism or community that the file does not name
Subsystem of SRR22360846_bin.1 (ParkinsonLab/Chicken_microbiome), a genome-scale metabolic model of an organism or community that the file does not name. It holds 18 reactions and 2 genes.

1. Adenosine:phosphate alpha-D-ribosyltransferase (rxn01138_c0), EC 2.4.2.1
   Phosphate + Adenosine ⇌ Adenine + Ribose 1-phosphate  (cytosol)
   Genes: k141_56562_36606_37304

2. AMP:diphosphate phospho-D-ribosyltransferase (rxn00139_c0), EC 2.4.2.8
   PRPP + Adenine → PPi + H+ + AMP  (cytosol)

3. Deoxyadenosine:orthophosphate ribosyltransferase (rxn01859_c0), EC 2.4.2.1
   Phosphate + Deoxyadenosine ⇌ Adenine + deoxyribose-1-phosphate  (cytosol)
   Genes: k141_56562_36606_37304

4. Deoxyguanosine:orthophosphate ribosyltransferase (rxn01446_c0), EC 2.4.2.2, 2.4.2.4
   Phosphate + Deoxyguanosine ⇌ Guanine + deoxyribose-1-phosphate  (cytosol)
   Genes: k141_28142_1413_241 or k141_56562_36606_37304

5. GMP:diphosphate 5-phospho-alpha-D-ribosyltransferase (rxn00915_c0), EC 2.4.2.8
   PRPP + Guanine → PPi + H+ + GMP  (cytosol)

6. guanosine:phosphate alpha-D-ribosyltransferase (rxn01548_c0), EC 2.4.2.1
   Phosphate + Guanosine ⇌ Ribose 1-phosphate + Guanine  (cytosol)
   Genes: k141_56562_36606_37304

7. inosine:phosphate alpha-D-ribosyltransferase (rxn01358_c0), EC 2.4.2.1
   Phosphate + Inosine ⇌ Ribose 1-phosphate + HYXN  (cytosol)
   Genes: k141_56562_36606_37304

8. IMP:diphosphate phospho-D-ribosyltransferase (rxn00836_c0), EC 2.4.2.8
   PRPP + HYXN → PPi + H+ + IMP  (cytosol)

9. Deoxyinosine:orthophosphate ribosyltransferase (rxn01985_c0), EC 2.4.2.2, 2.4.2.4
   Phosphate + Deoxyinosine ⇌ HYXN + deoxyribose-1-phosphate  (cytosol)
   Genes: k141_28142_1413_241 or k141_56562_36606_37304

10. deoxyuridine:orthophosphate 2-deoxy-D-ribosyltransferase (rxn01799_c0), EC 2.4.2.2, 2.4.2.4
   Phosphate + Deoxyuridine ⇌ Uracil + deoxyribose-1-phosphate  (cytosol)
   Genes: k141_28142_1413_241 or k141_56562_36606_37304

11. purine-nucleoside:phosphate ribosyltransferase (rxn01684_c0), EC 2.4.2.1
   Phosphate + Nebularine ⇌ Ribose 1-phosphate + Purine  (cytosol)
   Genes: k141_56562_36606_37304

12. N-Ribosylnicotinamide:orthophosphate ribosyltransferase (rxn01646_c0), EC 2.4.2.1
   Phosphate + N-Ribosylnicotinamide → H+ + Ribose 1-phosphate + Nicotinamide  (cytosol)
   Genes: k141_56562_36606_37304

13. Nicotinate D-ribonucleoside:orthophosphate ribosyltransferase (rxn01647_c0), EC 2.4.2.1
   Phosphate + Nicotinate D-ribonucleoside → H+ + Ribose 1-phosphate + Niacin  (cytosol)
   Genes: k141_56562_36606_37304

14. Xanthosine:orthophosphate ribosyltransferase (rxn01649_c0), EC 2.4.2.1
   Phosphate + Xanthosine → Ribose 1-phosphate + XAN  (cytosol)
   Genes: k141_56562_36606_37304

15. XMP:pyrophosphate phosphoribosyltransferase (rxn01544_c0), EC 2.4.2.8
   PRPP + XAN → PPi + H+ + XMP  (cytosol)

16. 6-thioinosine 5'-monophosphate:diphosphate phospho-D-ribosyltransferase (rxn11765_c0), EC 2.4.2.8
   PRPP + Mercaptopurine ⇌ PPi + 6-Thioinosine 5'-monophosphate  (cytosol)

17. 6-methylthiopurine 5'-monophosphate ribonucleotide:diphosphate phospho-D-ribosyltransferase (rxn11766_c0), EC 2.4.2.8
   PRPP + 6-Methylmercaptopurine → PPi + 6-Methylthioinosine-5'-monophosphate  (cytosol)

18. 6-thioguanosine monophosphate:diphosphate phospho-D-ribosyltransferase (rxn11773_c0), EC 2.4.2.8
   PRPP + Thioguanine ⇌ PPi + 6-Thioguanosine monophosphate  (cytosol)

Genes: k141_56562_36606_37304, k141_28142_1413_241